bin1_SPAdes_re-assembly_contigs.fa_assembly.RAST.mdl (vicru93/Community-scale-metabolic-modelling-in-AD): Pyruvate metabolism
Organism: an organism or community that the file does not name
6 reactions and 9 genes.
The model file names no subsystems; reactions are grouped by the subsystem or pathway that their identifiers have in BiGG, VMH, KEGG or MetaCyc, so a group may be only a fragment of its pathway.

reaction | equation | compartment | EC | gene rule | PMID
rxn00500_c0: (R)-Lactate:NAD+ oxidoreductase | NAD + D-Lactate ⇌ NADH + Pyruvate + H+ | cytosol | 1.1.1.28 | bin1_SPAdes_re-assembly_contigs.fa_assembly.RAST.CDS.1301 and bin1_SPAdes_re-assembly_contigs.fa_assembly.RAST.CDS.1301_mRNA | -
rxn00147_c0: ATP:pyruvate,water phosphotransferase | H2O + ATP + Pyruvate → Phosphate + AMP + Phosphoenolpyruvate + 3 H+ | cytosol | 2.7.9.2 | bin1_SPAdes_re-assembly_contigs.fa_assembly.RAST.CDS.824_mRNA and bin1_SPAdes_re-assembly_contigs.fa_assembly.RAST.CDS.824 | -
rxn00151_c0: ATP:pyruvate,phosphate phosphotransferase | ATP + Phosphate + Pyruvate → PPi + AMP + Phosphoenolpyruvate + 2 H+ | cytosol | 2.7.9.1 | bin1_SPAdes_re-assembly_contigs.fa_assembly.RAST.CDS.727_mRNA and bin1_SPAdes_re-assembly_contigs.fa_assembly.RAST.CDS.727 | -
rxn00157_c0: Acetyl-CoA:formate C-acetyltransferase | CoA + Pyruvate → Acetyl-CoA + Formate | cytosol | 2.3.1.54 | bin1_SPAdes_re-assembly_contigs.fa_assembly.RAST.CDS.291 and bin1_SPAdes_re-assembly_contigs.fa_assembly.RAST.CDS.291_mRNA | -
rxn00227_c0: Acetyl phosphate phosphohydrolase | H2O + Acetylphosphate → Phosphate + Acetate + H+ | cytosol | 3.6.1.7 | bin1_SPAdes_re-assembly_contigs.fa_assembly.RAST.CDS.1347 | -
rxn01057_c0: lactate racemase | D-Lactate → L-Lactate | cytosol | 5.1.2.1 | - | -

Genes: bin1_SPAdes_re-assembly_contigs.fa_assembly.RAST.CDS.824_mRNA, bin1_SPAdes_re-assembly_contigs.fa_assembly.RAST.CDS.824, bin1_SPAdes_re-assembly_contigs.fa_assembly.RAST.CDS.1301, bin1_SPAdes_re-assembly_contigs.fa_assembly.RAST.CDS.1301_mRNA, bin1_SPAdes_re-assembly_contigs.fa_assembly.RAST.CDS.727_mRNA, bin1_SPAdes_re-assembly_contigs.fa_assembly.RAST.CDS.727, bin1_SPAdes_re-assembly_contigs.fa_assembly.RAST.CDS.1347, bin1_SPAdes_re-assembly_contigs.fa_assembly.RAST.CDS.291, bin1_SPAdes_re-assembly_contigs.fa_assembly.RAST.CDS.291_mRNA